# Cardiolipin Biosynthesis CL(a-13:0/i-16:0/i-16:0/i-17:0)[rac] (PW601185)

Organism: Bos taurus
Category: Metabolic
Propagated by homology from PW455951

## Description
Cardiolipin (CL) is an important component of the inner mitochondrial membrane where it constitutes about 20% of the total lipid composition. It is essential for the optimal function of numerous enzymes that are involved in mitochondrial energy metabolism (Wikipedia). Cardiolipin biosynthesis occurs mainly in the mitochondria, but there also exists an alternative synthesis route for CDP-diacylglycerol that takes place in the endoplasmic reticulum. This second route may supplement this pathway. All membrane-localized enzymes are coloured dark green in the image. First, dihydroxyacetone phosphate (or glycerone phosphate) from glycolysis is used by the cytosolic enzyme glycerol-3-phosphate dehydrogenase [NAD(+)] to synthesize sn-glycerol 3-phosphate. Second, the mitochondrial outer membrane enzyme glycerol-3-phosphate acyltransferase esterifies an acyl-group to the sn-1 position of sn-glycerol 3-phosphate to form 1-acyl-sn-glycerol 3-phosphate (lysophosphatidic acid or LPA). Third, the enzyme 1-acyl-sn-glycerol-3-phosphate acyltransferase converts LPA into phosphatidic acid (PA or 1,2-diacyl-sn-glycerol 3-phosphate) by esterifying an acyl-group to the sn-2 position of the glycerol backbone. PA is then transferred to the inner mitochondrial membrane to continue cardiolipin synthesis. Fourth, magnesium-dependent phosphatidate cytidylyltransferase catalyzes the conversion of PA into CDP-diacylglycerol. Fifth, CDP-diacylglycerol--glycerol-3-phosphate 3-phosphatidyltransferase synthesizes phosphatidylglycerophosphate (PGP). Sixth, phosphatidylglycerophosphatase and protein-tyrosine phosphatase dephosphorylates PGP to form phosphatidylglycerol (PG). Last, cardiolipin synthase catalyzes the synthesis of cardiolipin by transferring a phosphatidyl group from a second CDP-diacylglycerol to PG. It requires a divalent metal cation cofactor.

## Reactions among these elements
1. Dihydroxyacetone phosphate + NADH => Glycerol 3-phosphate + NAD; enzyme: Glycerol-3-phosphate dehydrogenase [NAD(+)], cytoplasmic (GPD1)
2. Anteisotridecanoyl-CoA + Glycerol 3-phosphate => Coenzyme A + LysoPA(a-13:0/0:0); enzyme: Glycerol-3-phosphate acyltransferase
3. LysoPA(a-13:0/0:0) + Isohexadecanoyl-CoA => PA(a-13:0/i-16:0) + Coenzyme A; enzyme: 1-Acyl-sn-glycerol-3-phosphate acyltransferase epsilon
4. Cytidine triphosphate + PA(a-13:0/i-16:0) => Pyrophosphate + CDP-DG(a-13:0/i-16:0); enzyme: Phosphatidate cytidylyltransferase 2
5. CDP-DG(a-13:0/i-16:0) + Glycerol 3-phosphate => PGP(a-13:0/i-16:0) + Cytidine monophosphate; enzyme: CDP-diacylglycerol--glycerol-3-phosphate 3-phosphatidyltransferase, mitochondrial

## Proteins
Glycerol-3-phosphate dehydrogenase [NAD(+)], cytoplasmic (GPD1, Q5EA88); Glycerol-3-phosphate dehydrogenase [NAD(+)], cytoplasmic (GPD1, Q2HJE6); Phosphatidate cytidylyltransferase 2 (CDS2, A0JNC1); CDP-diacylglycerol--glycerol-3-phosphate 3-phosphatidyltransferase, mitochondrial (PGS1, Q2KJ28); Glycerol-3-phosphate acyltransferase; 1-Acyl-sn-glycerol-3-phosphate acyltransferase epsilon; Phosphatidylglycerophosphatase and protein-tyrosine phosphatase 1; Cardiolipin synthase

## Genes in the diagram
GPAM, AGPAT4, PTPMT1, CRLS1

## Metabolites
Anteisotridecanoyl-CoA; CDP-DG(a-13:0/i-16:0); CDP-DG(i-16:0/i-17:0); Coenzyme A; Cytidine monophosphate; Cytidine triphosphate; Dihydroxyacetone phosphate; Glycerol 3-phosphate; Hydrogen Ion; Isohexadecanoyl-CoA; LysoPA(a-13:0/0:0); NAD; NADH; PA(a-13:0/i-16:0); PG(16:0/16:0); PGP(a-13:0/i-16:0); Phosphate; Pyrophosphate; Water